Lightreactions in an organism or community that the file does not name (part 6 of 16)
Subsystem of Model Exported from COBRA Toolbox (emilpaulitz/PCM), a genome-scale metabolic model of an organism or community that the file does not name. It holds 7 reactions and 110 genes.

(continued) ATSah_0_2G15380 and ATSah_0_2G30860 and ATSah_0_3G30240 and ATSah_0_4G14820 and ATSah_0_5G64760 and AtCg00070 and AtCg00080 and AtCg00220 and AtCg00270 and AtCg00300 and AtCg00550 and AtCg00560 and AtCg00570 and AtCg00580 and AtCg00690 and AtCg00700) or (ATSah_0_CG10480 and ATSah_0_CG10980 and ATSah_0_CG10990 and ATSah_0_CG11420 and ATSah_0_1G15510 and ATSah_0_1G42560 and ATSah_0_1G60130 and ATSah_0_1G70900 and ATSah_0_2G15380 and ATSah_0_2G30860 and ATSah_0_3G30240 and ATSah_0_4G14820 and ATSah_0_5G64760 and AtCg00070 and AtCg00080 and AtCg00220 and AtCg00270 and AtCg00300 and AtCg00550 and AtCg00560 and AtCg00570 and AtCg00580 and AtCg00690 and AtCg00700) or (ATSah_0_CG10480 and ATSah_0_CG10880 and ATSah_0_CG10890 and ATSah_0_CG11620 and ATSah_0_1G15510 and ATSah_0_1G42560 and ATSah_0_1G60130 and ATSah_0_1G70900 and ATSah_0_2G15380 and ATSah_0_2G30860 and ATSah_0_3G30240 and ATSah_0_4G14820 and ATSah_0_5G64760 and AtCg00070 and AtCg00080 and AtCg00220 and AtCg00270 and AtCg00300 and AtCg00550 and AtCg00560 and AtCg00570 and AtCg00580 and AtCg00690 and AtCg00700) or (ATSah_0_CG10660 and ATSah_0_CG10880 and ATSah_0_CG10890 and ATSah_0_CG11420 and ATSah_0_1G15510 and ATSah_0_1G42560 and ATSah_0_1G60130 and ATSah_0_1G70900 and ATSah_0_2G15380 and ATSah_0_2G30860 and ATSah_0_3G30240 and ATSah_0_4G14820 and ATSah_0_5G64760 and AtCg00070 and AtCg00080 and AtCg00220 and AtCg00270 and AtCg00300 and AtCg00550 and AtCg00560 and AtCg00570 and AtCg00580 and AtCg00690 and AtCg00700) or (ATSah_0_CG10560 and ATSah_0_CG10890 and ATSah_0_CG10980 and ATSah_0_CG11420 and ATSah_0_1G15510 and ATSah_0_1G42560 and ATSah_0_1G60130 and ATSah_0_1G70900 and ATSah_0_2G15380 and ATSah_0_2G30860 and ATSah_0_3G30240 and ATSah_0_4G14820 and ATSah_0_5G64760 and AtCg00070 and AtCg00080 and AtCg00220 and AtCg00270 and AtCg00300 and AtCg00550 and AtCg00560 and AtCg00570 and AtCg00580 and AtCg00690 and AtCg00700) or (ATSah_0_CG10560 and ATSah_0_CG10880 and ATSah_0_CG10990 and ATSah_0_CG11420 and ATSah_0_1G15510 and ATSah_0_1G42560 and ATSah_0_1G60130 and ATSah_0_1G70900 and ATSah_0_2G15380 and ATSah_0_2G30860 and ATSah_0_3G30240 and ATSah_0_4G14820 and ATSah_0_5G64760 and AtCg00070 and AtCg00080 and AtCg00220 and AtCg00270 and AtCg00300 and AtCg00550 and AtCg00560 and AtCg00570 and AtCg00580 and AtCg00690 and AtCg00700) or (ATSah_0_CG10210 and ATSah_0_CG11090 and ATSah_0_CG11100 and ATSah_0_CG11420 and ATSah_0_1G15510 and ATSah_0_1G42560 and ATSah_0_1G60130 and ATSah_0_1G70900 and ATSah_0_2G15380 and ATSah_0_2G30860 and ATSah_0_3G30240 and ATSah_0_4G14820 and ATSah_0_5G64760 and AtCg00070 and AtCg00080 and AtCg00220 and AtCg00270 and AtCg00300 and AtCg00550 and AtCg00560 and AtCg00570 and AtCg00580 and AtCg00690 and AtCg00700) or (ATSah_0_CG10620 and ATSah_0_CG10880 and ATSah_0_CG10890 and ATSah_0_CG11420 and ATSah_0_1G15510 and ATSah_0_1G42560 and ATSah_0_1G60130 and ATSah_0_1G70900 and ATSah_0_2G15380 and ATSah_0_2G30860 and ATSah_0_3G30240 and ATSah_0_4G14820 and ATSah_0_5G64760 and AtCg00070 and AtCg00080 and AtCg00220 and AtCg00270 and AtCg00300 and AtCg00550 and AtCg00560 and AtCg00570 and AtCg00580 and AtCg00690 and AtCg00700) or (ATSah_0_CG10210 and ATSah_0_CG10890 and ATSah_0_CG11090 and ATSah_0_CG11620 and ATSah_0_1G15510 and ATSah_0_1G42560 and ATSah_0_1G60130 and ATSah_0_1G70900 and ATSah_0_2G15380 and ATSah_0_2G30860 and ATSah_0_3G30240 and ATSah_0_4G14820 and ATSah_0_5G64760 and AtCg00070 and AtCg00080 and AtCg00220 and AtCg00270 and AtCg00300 and AtCg00550 and AtCg00560 and AtCg00570 and AtCg00580 and AtCg00690 and AtCg00700) or (ATSah_0_CG10210 and ATSah_0_CG10880 and ATSah_0_CG11100 and ATSah_0_CG11620 and ATSah_0_1G15510 and ATSah_0_1G42560 and ATSah_0_1G60130 and ATSah_0_1G70900 and ATSah_0_2G15380 and ATSah_0_2G30860 and ATSah_0_3G30240 and ATSah_0_4G14820 and ATSah_0_5G64760 and AtCg00070 and AtCg00080 and AtCg00220 and AtCg00270 and AtCg00300 and AtCg00550 and AtCg00560 and AtCg00570 and AtCg00580 and AtCg00690 and AtCg00700) or (ATSah_0_CG10210 and ATSah_0_CG10980 and ATSah_0_CG10990 and ATSah_0_CG11620 and ATSah_0_1G15510 and ATSah_0_1G42560 and ATSah_0_1G60130 and ATSah_0_1G70900 and ATSah_0_2G15380 and ATSah_0_2G30860 and ATSah_0_3G30240 and ATSah_0_4G14820 and ATSah_0_5G64760 and AtCg00070 and AtCg00080 and AtCg00220 and AtCg00270 and AtCg00300 and AtCg00550 and AtCg00560 and AtCg00570 and AtCg00580 and AtCg00690 and AtCg00700) or (ATSah_0_CG10480 and ATSah_0_CG10890 and ATSah_0_CG10980 and ATSah_0_CG11420 and ATSah_0_1G15510 and ATSah_0_1G42560 and ATSah_0_1G60130 and ATSah_0_1G70900 and ATSah_0_2G15380 and ATSah_0_2G30860 and ATSah_0_3G30240 and ATSah_0_4G14820 and ATSah_0_5G64760 and AtCg00070 and AtCg00080 and AtCg00220 and AtCg00270 and AtCg00300 and AtCg00550 and AtCg00560 and AtCg00570 and AtCg00580 and AtCg00690 and AtCg00700) or (ATSah_0_CG10480 and ATSah_0_CG10880 and ATSah_0_CG10990 and ATSah_0_CG11420 and ATSah_0_1G15510 and ATSah_0_1G42560 and ATSah_0_1G60130 and ATSah_0_1G70900 and ATSah_0_2G15380 and ATSah_0_2G30860 and ATSah_0_3G30240 and ATSah_0_4G14820 and ATSah_0_5G64760 and AtCg00070 and AtCg00080 and AtCg00220 and AtCg00270 and AtCg00300 and AtCg00550 and AtCg00560 and AtCg00570 and AtCg00580 and AtCg00690 and AtCg00700) or (ATSah_0_CG10560 and ATSah_0_CG10880 and ATSah_0_CG10890 and ATSah_0_CG11420 and ATSah_0_1G15510 and ATSah_0_1G42560 and ATSah_0_1G60130 and ATSah_0_1G70900 and ATSah_0_2G15380 and ATSah_0_2G30860 and ATSah_0_3G30240 and ATSah_0_4G14820 and ATSah_0_5G64760 and AtCg00070 and AtCg00080 and AtCg00220 and AtCg00270 and AtCg00300 and AtCg00550 and AtCg00560 and AtCg00570 and AtCg00580 and AtCg00690 and AtCg00700) or (ATSah_0_CG10210 and ATSah_0_CG10990 and ATSah_0_CG11090 and ATSah_0_CG11420 and ATSah_0_1G15510 and ATSah_0_1G42560 and ATSah_0_1G60130 and ATSah_0_1G70900 and ATSah_0_2G15380 and ATSah_0_2G30860 and ATSah_0_3G30240 and ATSah_0_4G14820 and ATSah_0_5G64760 and AtCg00070 and AtCg00080 and AtCg00220 and AtCg00270 and AtCg00300 and AtCg00550 and AtCg00560 and AtCg00570 and AtCg00580 and AtCg00690 and AtCg00700) or (ATSah_0_CG10210 and ATSah_0_CG10980 and ATSah_0_CG11100 and ATSah_0_CG11420 and ATSah_0_1G15510 and ATSah_0_1G42560 and ATSah_0_1G60130 and ATSah_0_1G70900 and ATSah_0_2G15380 and ATSah_0_2G30860 and ATSah_0_3G30240 and ATSah_0_4G14820 and ATSah_0_5G64760 and AtCg00070 and AtCg00080 and AtCg00220 and AtCg00270 and AtCg00300 and AtCg00550 and AtCg00560 and AtCg00570 and AtCg00580 and AtCg00690 and AtCg00700) or (ATSah_0_CG10210 and ATSah_0_CG10890 and ATSah_0_CG10980 and ATSah_0_CG11620 and ATSah_0_1G15510 and ATSah_0_1G42560 and ATSah_0_1G60130 and ATSah_0_1G70900 and ATSah_0_2G15380 and ATSah_0_2G30860 and ATSah_0_3G30240 and ATSah_0_4G14820 and ATSah_0_5G64760 and AtCg00070 and AtCg00080 and AtCg00220 and AtCg00270 and AtCg00300 and AtCg00550 and AtCg00560 and AtCg00570 and AtCg00580 and AtCg00690 and AtCg00700) or (ATSah_0_CG10210 and ATSah_0_CG10880 and ATSah_0_CG10990 and ATSah_0_CG11620 and ATSah_0_1G15510 and ATSah_0_1G42560 and ATSah_0_1G60130 and ATSah_0_1G70900 and ATSah_0_2G15380 and ATSah_0_2G30860 and ATSah_0_3G30240 and ATSah_0_4G14820 and ATSah_0_5G64760 and AtCg00070 and AtCg00080 and AtCg00220 and AtCg00270 and AtCg00300 and AtCg00550 and AtCg00560 and AtCg00570 and AtCg00580 and AtCg00690 and AtCg00700) or (ATSah_0_CG10480 and ATSah_0_CG10880 and ATSah_0_CG10890 and ATSah_0_CG11420 and ATSah_0_1G15510 and ATSah_0_1G42560 and ATSah_0_1G60130 and ATSah_0_1G70900 and ATSah_0_2G15380 and ATSah_0_2G30860 and ATSah_0_3G30240 and ATSah_0_4G14820 and ATSah_0_5G64760 and AtCg00070 and AtCg00080 and AtCg00220 and AtCg00270 and AtCg00300 and AtCg00550 and AtCg00560 and AtCg00570 and AtCg00580 and AtCg00690 and AtCg00700) or (ATSah_0_CG10210 and ATSah_0_CG10890 and ATSah_0_CG11090 and ATSah_0_CG11420 and ATSah_0_1G15510 and ATSah_0_1G42560 and ATSah_0_1G60130 and ATSah_0_1G70900 and ATSah_0_2G15380 and ATSah_0_2G30860 and ATSah_0_3G30240 and ATSah_0_4G14820 and ATSah_0_5G64760 and AtCg00070 and AtCg00080 and AtCg00220 and AtCg00270 and AtCg00300 and AtCg00550 and AtCg00560 and AtCg00570 and AtCg00580 and AtCg00690 and AtCg00700) or (ATSah_0_CG10210 and ATSah_0_CG10880 and ATSah_0_CG11100 and ATSah_0_CG11420 and ATSah_0_1G15510 and ATSah_0_1G42560 and ATSah_0_1G60130 and ATSah_0_1G70900 and ATSah_0_2G15380 and ATSah_0_2G30860 and ATSah_0_3G30240 and ATSah_0_4G14820 and ATSah_0_5G64760 and AtCg00070 and AtCg00080 and AtCg00220 and AtCg00270 and AtCg00300 and AtCg00550 and AtCg00560 and AtCg00570 and AtCg00580 and AtCg00690 and AtCg00700) or (ATSah_0_CG10210 and ATSah_0_CG10980 and ATSah_0_CG10990 and ATSah_0_CG11420 and ATSah_0_1G15510 and ATSah_0_1G42560 and ATSah_0_1G60130 and ATSah_0_1G70900 and ATSah_0_2G15380 and ATSah_0_2G30860 and ATSah_0_3G30240 and ATSah_0_4G14820 and ATSah_0_5G64760 and AtCg00070 and AtCg00080 and AtCg00220 and AtCg00270 and AtCg00300 and AtCg00550 and AtCg00560 and AtCg00570 and AtCg00580 and AtCg00690 and AtCg00700) or (ATSah_0_CG10210 and ATSah_0_CG10880 and ATSah_0_CG10890 and ATSah_0_CG11620 and ATSah_0_1G15510 and ATSah_0_1G42560 and ATSah_0_1G60130 and ATSah_0_1G70900 and ATSah_0_2G15380 and ATSah_0_2G30860 and ATSah_0_3G30240 and ATSah_0_4G14820 and ATSah_0_5G64760 and AtCg00070 and AtCg00080 and AtCg00220 and AtCg00270 and AtCg00300 and AtCg00550 and AtCg00560 and AtCg00570 and AtCg00580 and AtCg00690 and AtCg00700) or (ATSah_0_CG10210 and ATSah_0_CG10890 and ATSah_0_CG10980 and ATSah_0_CG11420 and ATSah_0_1G15510 and ATSah_0_1G42560 and ATSah_0_1G60130 and ATSah_0_1G70900 and ATSah_0_2G15380 and ATSah_0_2G30860 and ATSah_0_3G30240 and ATSah_0_4G14820 and ATSah_0_5G64760 and AtCg00070 and AtCg00080 and AtCg00220 and AtCg00270 and AtCg00300 and AtCg00550 and AtCg00560 and AtCg00570 and AtCg00580 and AtCg00690 and AtCg00700) or (ATSah_0_CG10210 and ATSah_0_CG10880 and ATSah_0_CG10990 and ATSah_0_CG11420 and ATSah_0_1G15510 and ATSah_0_1G42560 and ATSah_0_1G60130 and ATSah_0_1G70900 and ATSah_0_2G15380 and ATSah_0_2G30860 and ATSah_0_3G30240 and ATSah_0_4G14820 and ATSah_0_5G64760 and AtCg00070 and AtCg00080 and AtCg00220 and AtCg00270 and AtCg00300 and AtCg00550 and AtCg00560 and AtCg00570 and AtCg00580 and AtCg00690 and AtCg00700) or (ATSah_0_CG10210 and ATSah_0_CG10880 and ATSah_0_CG10890 and ATSah_0_CG11420 and ATSah_0_1G15510 and ATSah_0_1G42560 and ATSah_0_1G60130 and ATSah_0_1G70900 and ATSah_0_2G15380 and ATSah_0_2G30860 and ATSah_0_3G30240 and ATSah_0_4G14820 and ATSah_0_5G64760 and AtCg00070 and AtCg00080 and AtCg00220 and AtCg00270 and AtCg00300 and AtCg00550 and AtCg00560 and AtCg00570 and AtCg00580 and AtCg00690 and AtCg00700) or (ATSah_0_CG10340 and ATSah_0_CG10660 and ATSah_0_CG11090 and ATSah_0_CG11100 and ATSah_0_1G15510 and ATSah_0_1G42560 and ATSah_0_1G60130 and ATSah_0_1G70900 and ATSah_0_2G15380 and ATSah_0_2G30860 and ATSah_0_3G30240 and ATSah_0_4G14820 and ATSah_0_5G64760 and AtCg00070 and AtCg00080 and AtCg00220 and AtCg00270 and AtCg00300 and AtCg00550 and AtCg00560 and AtCg00570 and AtCg00580 and AtCg00690 and AtCg00700) or (ATSah_0_CG10340 and ATSah_0_CG10620 and ATSah_0_CG11090 and ATSah_0_CG11100 and ATSah_0_1G15510 and ATSah_0_1G42560 and ATSah_0_1G60130 and ATSah_0_1G70900 and ATSah_0_2G15380 and ATSah_0_2G30860 and ATSah_0_3G30240 and ATSah_0_4G14820 and ATSah_0_5G64760 and AtCg00070 and AtCg00080 and AtCg00220 and AtCg00270 and AtCg00300 and AtCg00550 and AtCg00560 and AtCg00570 and AtCg00580 and AtCg00690 and AtCg00700) or (ATSah_0_CG10340 and ATSah_0_CG10560 and ATSah_0_CG11090 and ATSah_0_CG11100 and ATSah_0_1G15510 and ATSah_0_1G42560 and ATSah_0_1G60130 and ATSah_0_1G70900 and ATSah_0_2G15380 and ATSah_0_2G30860 and ATSah_0_3G30240 and ATSah_0_4G14820 and ATSah_0_5G64760 and AtCg00070 and AtCg00080 and AtCg00220 and AtCg00270 and AtCg00300 and AtCg00550 and AtCg00560 and AtCg00570 and AtCg00580 and AtCg00690 and AtCg00700) or (ATSah_0_CG10340 and ATSah_0_CG10660 and ATSah_0_CG10990 and ATSah_0_CG11090 and ATSah_0_1G15510 and ATSah_0_1G42560 and ATSah_0_1G60130 and ATSah_0_1G70900 and ATSah_0_2G15380 and ATSah_0_2G30860 and ATSah_0_3G30240 and ATSah_0_4G14820 and ATSah_0_5G64760 and AtCg00070 and AtCg00080 and AtCg00220 and AtCg00270 and AtCg00300 and AtCg00550 and AtCg00560 and AtCg00570 and AtCg00580 and AtCg00690 and AtCg00700) or (ATSah_0_CG10340 and ATSah_0_CG10660 and ATSah_0_CG10980 and ATSah_0_CG11100 and ATSah_0_1G15510 and ATSah_0_1G42560 and ATSah_0_1G60130 and ATSah_0_1G70900 and ATSah_0_2G15380 and ATSah_0_2G30860 and ATSah_0_3G30240 and ATSah_0_4G14820 and ATSah_0_5G64760 and AtCg00070 and AtCg00080 and AtCg00220 and AtCg00270 and AtCg00300 and AtCg00550 and AtCg00560 and AtCg00570 and AtCg00580 and AtCg00690 and AtCg00700) or (ATSah_0_CG10340 and ATSah_0_CG10620 and ATSah_0_CG10990 and ATSah_0_CG11090 and ATSah_0_1G15510 and ATSah_0_1G42560 and ATSah_0_1G60130 and ATSah_0_1G70900 and ATSah_0_2G15380 and ATSah_0_2G30860 and ATSah_0_3G30240 and ATSah_0_4G14820 and ATSah_0_5G64760 and AtCg00070 and AtCg00080 and AtCg00220 and AtCg00270 and AtCg00300 and AtCg00550 and AtCg00560 and AtCg00570 and AtCg00580 and AtCg00690 and AtCg00700) or (ATSah_0_CG10340 and ATSah_0_CG10620 and ATSah_0_CG10980 and ATSah_0_CG11100 and ATSah_0_1G15510 and ATSah_0_1G42560 and ATSah_0_1G60130 and ATSah_0_1G70900 and ATSah_0_2G15380 and ATSah_0_2G30860 and ATSah_0_3G30240 and ATSah_0_4G14820 and ATSah_0_5G64760 and AtCg00070 and AtCg00080 and AtCg00220 and AtCg00270 and AtCg00300 and AtCg00550 and AtCg00560 and AtCg00570 and AtCg00580 and AtCg00690 and AtCg00700) or (ATSah_0_CG10340 and ATSah_0_CG10480 and ATSah_0_CG11090 and ATSah_0_CG11100 and ATSah_0_1G15510 and ATSah_0_1G42560 and ATSah_0_1G60130 and ATSah_0_1G70900 and ATSah_0_2G15380 and ATSah_0_2G30860 and ATSah_0_3G30240 and ATSah_0_4G14820 and ATSah_0_5G64760 and AtCg00070 and AtCg00080 and AtCg00220 and AtCg00270 and AtCg00300 and AtCg00550 and AtCg00560 and AtCg00570 and AtCg00580 and AtCg00690 and AtCg00700) or (ATSah_0_CG10150 and ATSah_0_CG10660 and ATSah_0_CG11090 and ATSah_0_CG11100 and ATSah_0_1G15510 and ATSah_0_1G42560 and ATSah_0_1G60130 and ATSah_0_1G70900 and ATSah_0_2G15380 and ATSah_0_2G30860 and ATSah_0_3G30240 and ATSah_0_4G14820 and ATSah_0_5G64760 and AtCg00070 and AtCg00080 and AtCg00220 and AtCg00270 and AtCg00300 and AtCg00550 and AtCg00560 and AtCg00570 and AtCg00580 and AtCg00690 and AtCg00700) or (ATSah_0_CG10340 and ATSah_0_CG10660 and ATSah_0_CG10890 and ATSah_0_CG11090 and ATSah_0_1G15510 and ATSah_0_1G42560 and ATSah_0_1G60130 and ATSah_0_1G70900 and ATSah_0_2G15380 and ATSah_0_2G30860 and ATSah_0_3G30240 and ATSah_0_4G14820 and ATSah_0_5G64760 and AtCg00070 and AtCg00080 and AtCg00220 and AtCg00270 and AtCg00300 and AtCg00550 and AtCg00560 and AtCg00570 and AtCg00580 and AtCg00690 and AtCg00700) or (ATSah_0_CG10340 and ATSah_0_CG10660 and ATSah_0_CG10880 and ATSah_0_CG11100 and ATSah_0_1G15510 and ATSah_0_1G42560 and ATSah_0_1G60130 and ATSah_0_1G70900 and ATSah_0_2G15380 and ATSah_0_2G30860 and ATSah_0_3G30240 and ATSah_0_4G14820 and ATSah_0_5G64760 and AtCg00070 and AtCg00080 and AtCg00220 and AtCg00270 and AtCg00300 and AtCg00550 and AtCg00560 and AtCg00570 and AtCg00580 and AtCg00690 and AtCg00700) or (ATSah_0_CG10340 and ATSah_0_CG10560 and ATSah_0_CG10990 and ATSah_0_CG11090 and ATSah_0_1G15510 and ATSah_0_1G42560 and ATSah_0_1G60130 and ATSah_0_1G70900 and ATSah_0_2G15380 and ATSah_0_2G30860 and ATSah_0_3G30240 and ATSah_0_4G14820 and ATSah_0_5G64760 and AtCg00070 and AtCg00080 and AtCg00220 and AtCg00270 and AtCg00300 and AtCg00550 and AtCg00560 and AtCg00570 and AtCg00580 and AtCg00690 and AtCg00700) or (ATSah_0_CG10340 and ATSah_0_CG10560 and ATSah_0_CG10980 and ATSah_0_CG11100 and ATSah_0_1G15510 and ATSah_0_1G42560 and ATSah_0_1G60130 and ATSah_0_1G70900 and ATSah_0_2G15380 and ATSah_0_2G30860 and ATSah_0_3G30240 and ATSah_0_4G14820 and ATSah_0_5G64760 and AtCg00070 and AtCg00080 and AtCg00220 and AtCg00270 and AtCg00300 and AtCg00550 and AtCg00560 and AtCg00570 and AtCg00580 and AtCg00690 and AtCg00700) or (ATSah_0_CG10340 and ATSah_0_CG10660 and ATSah_0_CG10980 and ATSah_0_CG10990 and ATSah_0_1G15510 and ATSah_0_1G42560 and ATSah_0_1G60130 and ATSah_0_1G70900 and ATSah_0_2G15380 and ATSah_0_2G30860 and ATSah_0_3G30240 and ATSah_0_4G14820 and ATSah_0_5G64760 and AtCg00070 and AtCg00080 and AtCg00220 and AtCg00270 and AtCg00300 and AtCg00550 and AtCg00560 and AtCg00570 and AtCg00580 and AtCg00690 and AtCg00700) or (ATSah_0_CG10150 and ATSah_0_CG10620 and ATSah_0_CG11090 and ATSah_0_CG11100 and ATSah_0_1G15510 and ATSah_0_1G42560 and ATSah_0_1G60130 and ATSah_0_1G70900 and ATSah_0_2G15380 and ATSah_0_2G30860 and ATSah_0_3G30240 and ATSah_0_4G14820 and ATSah_0_5G64760 and AtCg00070 and AtCg00080 and AtCg00220 and AtCg00270 and AtCg00300 and AtCg00550 and AtCg00560 and AtCg00570 and AtCg00580 and AtCg00690 and AtCg00700) or (ATSah_0_CG10340 and ATSah_0_CG10620 and ATSah_0_CG10890 and ATSah_0_CG11090 and ATSah_0_1G15510 and ATSah_0_1G42560 and ATSah_0_1G60130 and ATSah_0_1G70900 and ATSah_0_2G15380 and ATSah_0_2G30860 and ATSah_0_3G30240 and ATSah_0_4G14820 and ATSah_0_5G64760 and AtCg00070 and AtCg00080 and AtCg00220 and AtCg00270 and AtCg00300 and AtCg00550 and AtCg00560 and AtCg00570 and AtCg00580 and AtCg00690 and AtCg00700) or (ATSah_0_CG10340 and ATSah_0_CG10620 and ATSah_0_CG10880 and ATSah_0_CG11100 and ATSah_0_1G15510 and ATSah_0_1G42560 and ATSah_0_1G60130 and ATSah_0_1G70900 and ATSah_0_2G15380 and ATSah_0_2G30860 and ATSah_0_3G30240 and ATSah_0_4G14820 and ATSah_0_5G64760 and AtCg00070 and AtCg00080 and AtCg00220 and AtCg00270 and AtCg00300 and AtCg00550 and AtCg00560 and AtCg00570 and AtCg00580 and AtCg00690 and AtCg00700) or (ATSah_0_CG10340 and ATSah_0_CG10620 and ATSah_0_CG10980 and ATSah_0_CG10990 and ATSah_0_1G15510 and ATSah_0_1G42560 and ATSah_0_1G60130 and ATSah_0_1G70900 and ATSah_0_2G15380 and ATSah_0_2G30860 and ATSah_0_3G30240 and ATSah_0_4G14820 and ATSah_0_5G64760 and AtCg00070 and AtCg00080 and AtCg00220 and AtCg00270 and AtCg00300 and AtCg00550 and AtCg00560 and AtCg00570 and AtCg00580 and AtCg00690 and AtCg00700) or (ATSah_0_CG10340 and ATSah_0_CG10480 and ATSah_0_CG10990 and ATSah_0_CG11090 and ATSah_0_1G15510 and ATSah_0_1G42560 and ATSah_0_1G60130 and ATSah_0_1G70900 and ATSah_0_2G15380 and ATSah_0_2G30860 and ATSah_0_3G30240 and ATSah_0_4G14820 and ATSah_0_5G64760 and AtCg00070 and AtCg00080 and AtCg00220 and AtCg00270 and AtCg00300 and AtCg00550 and AtCg00560 and AtCg00570 and AtCg00580 and AtCg00690 and AtCg00700) or (ATSah_0_CG10340 and ATSah_0_CG10480 and ATSah_0_CG10980 and ATSah_0_CG11100 and ATSah_0_1G15510 and ATSah_0_1G42560 and ATSah_0_1G60130 and ATSah_0_1G70900 and ATSah_0_2G15380 and ATSah_0_2G30860 and ATSah_0_3G30240 and ATSah_0_4G14820 and ATSah_0_5G64760 and AtCg00070 and AtCg00080 and AtCg00220 and AtCg00270 and AtCg00300 and AtCg00550 and AtCg00560 and AtCg00570 and AtCg00580 and AtCg00690 and AtCg00700) or (ATSah_0_CG10150 and ATSah_0_CG10560 and ATSah_0_CG11090 and ATSah_0_CG11100 and ATSah_0_1G15510 and ATSah_0_1G42560 and ATSah_0_1G60130 and ATSah_0_1G70900 and ATSah_0_2G15380 and ATSah_0_2G30860 and ATSah_0_3G30240 and ATSah_0_4G14820 and ATSah_0_5G64760 and AtCg00070 and AtCg00080 and AtCg00220 and AtCg00270 and AtCg00300 and AtCg00550 and AtCg00560 and AtCg00570 and AtCg00580 and AtCg00690 and AtCg00700) or (ATSah_0_CG10150 and ATSah_0_CG10660 and ATSah_0_CG10990 and ATSah_0_CG11090 and ATSah_0_1G15510 and ATSah_0_1G42560 and ATSah_0_1G60130 and ATSah_0_1G70900 and ATSah_0_2G15380 and ATSah_0_2G30860 and ATSah_0_3G30240 and ATSah_0_4G14820 and ATSah_0_5G64760 and AtCg00070 and AtCg00080 and AtCg00220 and AtCg00270 and AtCg00300 and AtCg00550 and AtCg00560 and AtCg00570 and AtCg00580 and AtCg00690 and AtCg00700) or (ATSah_0_CG10150 and ATSah_0_CG10660 and ATSah_0_CG10980 and ATSah_0_CG11100 and ATSah_0_1G15510 and ATSah_0_1G42560 and ATSah_0_1G60130 and ATSah_0_1G70900 and ATSah_0_2G15380 and ATSah_0_2G30860 and ATSah_0_3G30240 and ATSah_0_4G14820 and ATSah_0_5G64760 and AtCg00070 and AtCg00080 and AtCg00220 and AtCg00270 and AtCg00300 and AtCg00550 and AtCg00560 and AtCg00570 and AtCg00580 and AtCg00690 and AtCg00700) or (ATSah_0_CG10040 and ATSah_0_CG10660 and ATSah_0_CG11090 and ATSah_0_CG11100 and ATSah_0_1G15510 and ATSah_0_1G42560 and ATSah_0_1G60130 and ATSah_0_1G70900 and ATSah_0_2G15380 and ATSah_0_2G30860 and ATSah_0_3G30240 and ATSah_0_4G14820 and ATSah_0_5G64760 and AtCg00070 and AtCg00080 and AtCg00220 and AtCg00270 and AtCg00300 and AtCg00550 and AtCg00560 and AtCg00570 and AtCg00580 and AtCg00690 and AtCg00700) or (ATSah_0_CG10340 and ATSah_0_CG10560 and ATSah_0_CG10890 and ATSah_0_CG11090 and ATSah_0_1G15510 and ATSah_0_1G42560 and ATSah_0_1G60130 and ATSah_0_1G70900 and ATSah_0_2G15380 and ATSah_0_2G30860 and ATSah_0_3G30240 and ATSah_0_4G14820 and ATSah_0_5G64760 and AtCg00070 and AtCg00080 and AtCg00220 and AtCg00270 and AtCg00300 and AtCg00550 and AtCg00560 and AtCg00570 and AtCg00580 and AtCg00690 and AtCg00700) or (ATSah_0_CG10340 and ATSah_0_CG10560 and ATSah_0_CG10880 and ATSah_0_CG11100 and ATSah_0_1G15510 and ATSah_0_1G42560 and ATSah_0_1G60130 and ATSah_0_1G70900 and ATSah_0_2G15380 and ATSah_0_2G30860 and ATSah_0_3G30240 and ATSah_0_4G14820 and ATSah_0_5G64760 and AtCg00070 and AtCg00080 and AtCg00220 and AtCg00270 and AtCg00300 and AtCg00550 and AtCg00560 and AtCg00570 and AtCg00580 and AtCg00690 and AtCg00700) or (ATSah_0_CG10340 and ATSah_0_CG10660 and ATSah_0_CG10890 and ATSah_0_CG10980 and ATSah_0_1G15510 and ATSah_0_1G42560 and ATSah_0_1G60130 and ATSah_0_1G70900 and ATSah_0_2G15380 and ATSah_0_2G30860 and ATSah_0_3G30240 and ATSah_0_4G14820 and ATSah_0_5G64760 and AtCg00070 and AtCg00080 and AtCg00220 and AtCg00270 and AtCg00300 and AtCg00550 and AtCg00560 and AtCg00570 and AtCg00580 and AtCg00690 and AtCg00700) or (ATSah_0_CG10340 and ATSah_0_CG10660 and ATSah_0_CG10880 and ATSah_0_CG10990 and ATSah_0_1G15510 and ATSah_0_1G42560 and ATSah_0_1G60130 and ATSah_0_1G70900 and ATSah_0_2G15380 and ATSah_0_2G30860 and ATSah_0_3G30240 and ATSah_0_4G14820 and ATSah_0_5G64760 and AtCg00070 and AtCg00080 and AtCg00220 and AtCg00270 and AtCg00300 and AtCg00550 and AtCg00560 and AtCg00570 and AtCg00580 and AtCg00690 and AtCg00700) or (ATSah_0_CG10340 and ATSah_0_CG10560 and ATSah_0_CG10980 and ATSah_0_CG10990 and ATSah_0_1G15510 and ATSah_0_1G42560 and ATSah_0_1G60130 and ATSah_0_1G70900 and ATSah_0_2G15380 and ATSah_0_2G30860 and ATSah_0_3G30240 and ATSah_0_4G14820 and ATSah_0_5G64760 and AtCg00070 and AtCg00080 and AtCg00220 and AtCg00270 and AtCg00300 and AtCg00550 and AtCg00560 and AtCg00570 and AtCg00580 and AtCg00690 and AtCg00700) or (ATSah_0_CG10150 and ATSah_0_CG10620 and ATSah_0_CG10990 and ATSah_0_CG11090 and ATSah_0_1G15510 and ATSah_0_1G42560 and ATSah_0_1G60130 and ATSah_0_1G70900 and ATSah_0_2G15380 and ATSah_0_2G30860 and ATSah_0_3G30240 and ATSah_0_4G14820 and ATSah_0_5G64760 and AtCg00070 and AtCg00080 and AtCg00220 and AtCg00270 and AtCg00300 and AtCg00550 and AtCg00560 and AtCg00570 and AtCg00580 and AtCg00690 and AtCg00700) or (ATSah_0_CG10150 and ATSah_0_CG10620 and ATSah_0_CG10980 and ATSah_0_CG11100 and ATSah_0_1G15510 and ATSah_0_1G42560 and ATSah_0_1G60130 and ATSah_0_1G70900 and ATSah_0_2G15380 and ATSah_0_2G30860 and ATSah_0_3G30240 and ATSah_0_4G14820 and ATSah_0_5G64760 and AtCg00070 and AtCg00080 and AtCg00220 and AtCg00270 and AtCg00300 and AtCg00550 and AtCg00560 and AtCg00570 and AtCg00580 and AtCg00690 and AtCg00700) or (ATSah_0_CG10040 and ATSah_0_CG10620 and ATSah_0_CG11090 and ATSah_0_CG11100 and ATSah_0_1G15510 and ATSah_0_1G42560 and ATSah_0_1G60130 and ATSah_0_1G70900 and ATSah_0_2G15380 and ATSah_0_2G30860 and ATSah_0_3G30240 and ATSah_0_4G14820 and ATSah_0_5G64760 and AtCg00070 and AtCg00080 and AtCg00220 and AtCg00270 and AtCg00300 and AtCg00550 and AtCg00560 and AtCg00570 and AtCg00580 and AtCg00690 and AtCg00700) or (ATSah_0_CG10340 and ATSah_0_CG10620 and ATSah_0_CG10890 and ATSah_0_CG10980 and ATSah_0_1G15510 and ATSah_0_1G42560 and ATSah_0_1G60130 and ATSah_0_1G70900 and ATSah_0_2G15380 and ATSah_0_2G30860 and ATSah_0_3G30240 and ATSah_0_4G14820 and ATSah_0_5G64760 and AtCg00070 and AtCg00080 and AtCg00220 and AtCg00270 and AtCg00300 and AtCg00550 and AtCg00560 and AtCg00570 and AtCg00580 and AtCg00690 and AtCg00700) or (ATSah_0_CG10340 and ATSah_0_CG10620 and ATSah_0_CG10880 and ATSah_0_CG10990 and ATSah_0_1G15510 and ATSah_0_1G42560 and ATSah_0_1G60130 and ATSah_0_1G70900 and ATSah_0_2G15380 and ATSah_0_2G30860 and ATSah_0_3G30240 and ATSah_0_4G14820 and ATSah_0_5G64760 and AtCg00070 and AtCg00080 and AtCg00220 and AtCg00270 and AtCg00300 and AtCg00550 and AtCg00560 and AtCg00570 and AtCg00580 and AtCg00690 and AtCg00700) or (ATSah_0_CG10150 and ATSah_0_CG10480 and ATSah_0_CG11090 and ATSah_0_CG11100 and ATSah_0_1G15510 and ATSah_0_1G42560 and ATSah_0_1G60130 and ATSah_0_1G70900 and ATSah_0_2G15380 and ATSah_0_2G30860 and ATSah_0_3G30240 and ATSah_0_4G14820 and ATSah_0_5G64760 and AtCg00070 and AtCg00080 and AtCg00220 and AtCg00270 and AtCg00300 and AtCg00550 and AtCg00560 and AtCg00570 and AtCg00580 and AtCg00690 and AtCg00700) or (ATSah_0_CG10340 and ATSah_0_CG10480 and ATSah_0_CG10890 and ATSah_0_CG11090 and ATSah_0_1G15510 and ATSah_0_1G42560 and ATSah_0_1G60130 and ATSah_0_1G70900 and ATSah_0_2G15380 and ATSah_0_2G30860 and ATSah_0_3G30240 and ATSah_0_4G14820 and ATSah_0_5G64760 and AtCg00070 and AtCg00080 and AtCg00220 and AtCg00270 and AtCg00300 and AtCg00550 and AtCg00560 and AtCg00570 and AtCg00580 and AtCg00690 and AtCg00700) or (ATSah_0_CG10340 and ATSah_0_CG10480 and ATSah_0_CG10880 and ATSah_0_CG11100 and ATSah_0_1G15510 and ATSah_0_1G42560 and ATSah_0_1G60130 and ATSah_0_1G70900 and ATSah_0_2G15380 and ATSah_0_2G30860 and ATSah_0_3G30240 and ATSah_0_4G14820 and ATSah_0_5G64760 and AtCg00070 and AtCg00080 and AtCg00220 and AtCg00270 and AtCg00300 and AtCg00550 and AtCg00560 and AtCg00570 and AtCg00580 and AtCg00690 and AtCg00700) or (ATSah_0_CG10340 and ATSah_0_CG10480 and ATSah_0_CG10980 and ATSah_0_CG10990 and ATSah_0_1G15510 and ATSah_0_1G42560 and ATSah_0_1G60130 and ATSah_0_1G70900 and ATSah_0_2G15380 and ATSah_0_2G30860 and ATSah_0_3G30240 and ATSah_0_4G14820 and ATSah_0_5G64760 and AtCg00070 and AtCg00080 and AtCg00220 and AtCg00270 and AtCg00300 and AtCg00550 and AtCg00560 and AtCg00570 and AtCg00580 and AtCg00690 and AtCg00700) or (ATSah_0_CG10150 and ATSah_0_CG10660 and ATSah_0_CG10890 and ATSah_0_CG11090 and ATSah_0_1G15510 and ATSah_0_1G42560 and ATSah_0_1G60130 and ATSah_0_1G70900 and ATSah_0_2G15380 and ATSah_0_2G30860 and ATSah_0_3G30240 and ATSah_0_4G14820 and ATSah_0_5G64760 and AtCg00070 and AtCg00080 and AtCg00220 and AtCg00270 and AtCg00300 and AtCg00550 and AtCg00560 and AtCg00570 and AtCg00580 and AtCg00690 and AtCg00700) or (ATSah_0_CG10150 and ATSah_0_CG10660 and ATSah_0_CG10880 and ATSah_0_CG11100 and ATSah_0_1G15510 and ATSah_0_1G42560 and ATSah_0_1G60130 and ATSah_0_1G70900 and ATSah_0_2G15380 and ATSah_0_2G30860 and ATSah_0_3G30240 and ATSah_0_4G14820 and ATSah_0_5G64760 and AtCg00070 and AtCg00080 and AtCg00220 and AtCg00270 and AtCg00300 and AtCg00550 and AtCg00560 and AtCg00570 and AtCg00580 and AtCg00690 and AtCg00700) or (ATSah_0_CG10150 and ATSah_0_CG10560 and ATSah_0_CG10990 and ATSah_0_CG11090 and ATSah_0_1G15510 and ATSah_0_1G42560 and ATSah_0_1G60130 and ATSah_0_1G70900 and ATSah_0_2G15380 and ATSah_0_2G30860 and ATSah_0_3G30240 and ATSah_0_4G14820 and ATSah_0_5G64760 and AtCg00070 and AtCg00080 and AtCg00220 and AtCg00270 and AtCg00300 and AtCg00550 and AtCg00560 and AtCg00570 and AtCg00580 and AtCg00690 and AtCg00700) or (ATSah_0_CG10150 and ATSah_0_CG10560 and ATSah_0_CG10980 and ATSah_0_CG11100 and ATSah_0_1G15510 and ATSah_0_1G42560 and ATSah_0_1G60130 and ATSah_0_1G70900 and ATSah_0_2G15380 and ATSah_0_2G30860 and ATSah_0_3G30240 and ATSah_0_4G14820 and ATSah_0_5G64760 and AtCg00070 and AtCg00080 and AtCg00220 and AtCg00270 and AtCg00300 and AtCg00550 and AtCg00560 and AtCg00570 and AtCg00580 and AtCg00690 and AtCg00700) or (ATSah_0_CG10040 and ATSah_0_CG10560 and ATSah_0_CG11090 and ATSah_0_CG11100 and ATSah_0_1G15510 and ATSah_0_1G42560 and ATSah_0_1G60130 and ATSah_0_1G70900 and ATSah_0_2G15380 and ATSah_0_2G30860 and ATSah_0_3G30240 and ATSah_0_4G14820 and ATSah_0_5G64760 and AtCg00070 and AtCg00080 and AtCg00220 and AtCg00270 and AtCg00300 and AtCg00550 and AtCg00560 and AtCg00570 and AtCg00580 and AtCg00690 and AtCg00700) or (ATSah_0_CG10150 and ATSah_0_CG10660 and ATSah_0_CG10980 and ATSah_0_CG10990 and ATSah_0_1G15510 and ATSah_0_1G42560 and ATSah_0_1G60130 and ATSah_0_1G70900 and ATSah_0_2G15380 and ATSah_0_2G30860 and ATSah_0_3G30240 and ATSah_0_4G14820 and ATSah_0_5G64760 and AtCg00070 and AtCg00080 and AtCg00220 and AtCg00270 and AtCg00300 and AtCg00550 and AtCg00560 and AtCg00570 and AtCg00580 and AtCg00690 and AtCg00700) or (ATSah_0_CG10040 and ATSah_0_CG10660 and ATSah_0_CG10990 and ATSah_0_CG11090 and ATSah_0_1G15510 and ATSah_0_1G42560 and ATSah_0_1G60130 and ATSah_0_1G70900 and ATSah_0_2G15380 and ATSah_0_2G30860 and ATSah_0_3G30240 and ATSah_0_4G14820 and ATSah_0_5G64760 and AtCg00070 and AtCg00080 and AtCg00220 and AtCg00270 and AtCg00300 and AtCg00550 and AtCg00560 and AtCg00570 and AtCg00580 and AtCg00690 and AtCg00700) or (ATSah_0_CG10040 and ATSah_0_CG10660 and ATSah_0_CG10980 and ATSah_0_CG11100 and ATSah_0_1G15510 and ATSah_0_1G42560 and ATSah_0_1G60130 and ATSah_0_1G70900 and ATSah_0_2G15380 and ATSah_0_2G30860 and ATSah_0_3G30240 and ATSah_0_4G14820 and ATSah_0_5G64760 and AtCg00070 and AtCg00080 and AtCg00220 and AtCg00270 and AtCg00300 and AtCg00550 and AtCg00560 and AtCg00570 and AtCg00580 and AtCg00690 and AtCg00700) or (ATSah_0_CG10340 and ATSah_0_CG10660 and ATSah_0_CG10880 and ATSah_0_CG10890 and ATSah_0_1G15510 and ATSah_0_1G42560 and ATSah_0_1G60130 and ATSah_0_1G70900 and ATSah_0_2G15380 and ATSah_0_2G30860 and ATSah_0_3G30240 and ATSah_0_4G14820 and ATSah_0_5G64760 and